Porphyrin and chlorophyll metabolism in Comamonas kerstersii (metagenomic species pangenome msp_1205)
Subsystem of Gut microbiome atlas model msp_1205, a genome-scale metabolic model of Comamonas kerstersii (metagenomic species pangenome msp_1205). It holds 20 reactions.
The model file names no subsystems; reactions are grouped by the subsystem or pathway that their identifiers have in BiGG, VMH, KEGG or MetaCyc, so a group may be only a fragment of its pathway.

reaction | equation | compartment | EC | gene rule | PMID
rxn00029: 5-Aminolevulinate hydro-lyase(adding 5-aminolevulinate and | 2 5-Aminolevulinate → 2 H2O + H+ + Porphobilinogen | cytosol | 4.2.1.24 | - | -
rxn00060: Porphobilinogen ammonia-lyase (polymerizing) | H2O + 4 Porphobilinogen → 4 NH3 + Hydroxymethylbilane | cytosol | 2.5.1.61, 4.3.1.8 | - | -
rxn02264: Hydroxymethylbilane hydro-lyase(cyclizing) | Hydroxymethylbilane ⇌ H2O + UroporphyrinogenIII | cytosol | 4.2.1.75 | - | -
rxn02287: S-Adenosyl-L-methionine:uroporphyrin-III C-methyltransferase | 2 S-Adenosyl-L-methionine + UroporphyrinogenIII ⇌ 2 S-Adenosyl-homocysteine + 2 H+ + Precorrin 2 | cytosol | 2.1.1.107 | - | -
rxn02288: Uroporphyrinogen-III carboxy-lyase | 4 H+ + UroporphyrinogenIII ⇌ 4 CO2 + CoproporphyrinogenIII | cytosol | 4.1.1.37 | - | -
rxn02303: Coproporphyrinogen:oxygen oxidoreductase(decarboxylating) | O2 + 2 H+ + CoproporphyrinogenIII → 2 H2O + 2 CO2 + ProtoporphyrinogenIX | cytosol | 1.3.3.3 | - | -
rxn04704: coproporphyrinogen-III:S-adenosyl-L-methionine | 2 S-Adenosyl-L-methionine + CoproporphyrinogenIII ⇌ 2 CO2 + 2 L-Methionine + ProtoporphyrinogenIX + 2 5'-Deoxyadenosine | cytosol | 1.3.99.22 | - | -
rxn00056: Fe(II):oxygen oxidoreductase | O2 + 4 H+ + 4 Fe2+ → 2 H2O + 4 fe3 | cytosol | 1.16.3.1 | - | -
rxn00224: Protoporphyrin ferro-lyase | Protoporphyrin + Fe2+ → Heme + 2 H+ | cytosol | 4.99.1.1 | - | -
rxn01629: (S)-4-Amino-5-oxopentanoate 4,5-aminomutase | 5-Aminolevulinate ⇌ L-Glutamate1-semialdehyde | cytosol | 5.4.3.8 | - | -
rxn06591: L-glutamate-semialdehyde: NADP+ | NADPH + H+ + L-Glutamyl-tRNA-Glu ⇌ NADP + L-Glutamate1-semialdehyde + tRNA-Glu | cytosol | 1.2.1.70 | - | -
rxn06937: L-Glutamate:tRNA(Glu) ligase (AMP-forming) | ATP + L-Glutamate + H+ + tRNA-Glu → PPi + AMP + L-Glutamyl-tRNA-Glu | cytosol | 6.1.1.17, 6.1.1.24 | - | -
rxn03384: Uroporphyrinogen I carboxy-lyase | 4 H+ + UroporphyrinogenI ⇌ 4 CO2 + CoproporphyrinogenI | cytosol | 4.1.1.37 | - | -
rxn04385: L-threonine-O-3-phosphate carboxy-lyase | H+ + L-Threonine phosphate → CO2 + (R)-1-Aminopropan-2-yl phosphate | cytosol | 4.1.1.81 | - | -
rxn04384: adenosylcobyric acid:(R)-1-aminopropan-2-yl phosphate ligase | ATP + (R)-1-Aminopropan-2-yl phosphate + Adenosylcobyric acid ⇌ ADP + Phosphate + 2 H+ + Adenosyl cobinamide phosphate | cytosol | 6.3.1.10 | - | -
rxn05054: adenosylcobyric acid:(R)-1-aminopropan-2-ol ligase (ADP-forming) | ADP + Phosphate + H+ + Adenosyl cobinamide → ATP + 1-Aminopropan-2-ol + Adenosylcobyric acid | cytosol | 6.3.1.10 | - | -
rxn08194: cob(I)alamin adenosyltransferase | ATP + Cbl ⇌ Calomide + Triphosphate | cytosol | 2.5.1.17 | - | -
rxn03535: ATP:cob(I)yrinic acid-a,c-diamide Cobeta-adenosyltransferase | Triphosphate + Adenosyl cobyrinate diamide → ATP + Cob(I)yrinate diamide | cytosol | 2.5.1.17 | - | -
rxn05029: ATP:cobinamide Cobeta-adenosyltransferase | Triphosphate + Adenosyl cobinamide → ATP + Cobinamide | cytosol | 2.5.1.17 | - | -
rxn10476: cobaltochelatase | H2O + ATP + Co2+ + Hydrogenobyrinate diamide ⇌ ADP + Phosphate + 2 H+ + Cob(II)yrinate diamide | cytosol | 6.6.1.2 | - | -